Pathway: Arginine and proline metabolism - Enterococcus faecalis ATCC 29212
KEGG pathway efq00330
Organism: Enterococcus faecalis ATCC 29212 (Prokaryotes > Bacteria > Bacilli > Enterococcus)
Projected from a reference pathway through KEGG orthologs, so not all of it need apply to this organism.
Class: Metabolism > Amino acid metabolism

## Proline biosynthesis, glutamate => proline (module M00015, complete in this genome)
1) L-Glutamate => L-Glutamyl 5-phosphate. ATP + L-Glutamate <=> ADP + L-Glutamyl 5-phosphate (R00239, EC 2.7.2.11). Catalysed by glutamate 5-kinase: proB (DR75_2087).
2) L-Glutamyl 5-phosphate => L-Glutamate 5-semialdehyde. L-Glutamate 5-semialdehyde + Orthophosphate + NADP+ <=> L-Glutamyl 5-phosphate + NADPH + H+ (R03313, EC 1.2.1.41). Catalysed by glutamate-5-semialdehyde dehydrogenase: proA (DR75_2086).
3) L-Glutamate 5-semialdehyde <=> (S)-1-Pyrroline-5-carboxylate. L-Glutamate 5-semialdehyde <=> (S)-1-Pyrroline-5-carboxylate + H2O (R03314). Non-enzymatic.
4) (S)-1-Pyrroline-5-carboxylate <=> L-Proline. L-Proline + NADP+ <=> (S)-1-Pyrroline-5-carboxylate + NADPH + H+ (R01251, EC 1.5.1.2). Catalysed by pyrroline-5-carboxylate reductase: proC (DR75_1170), proC (DR75_13).

## Further reactions
N4-Acetylaminobutanal => 4-Acetamidobutanoate. N4-Acetylaminobutanal + NAD+ + H2O <=> 4-Acetamidobutanoate + NADH + H+ (R05050, EC 1.2.1.3). Catalysed by aldehyde dehydrogenase (NAD+): DR75_2276.
(S)-1-Pyrroline-5-carboxylate <=> L-Proline. L-Proline + NAD+ <=> (S)-1-Pyrroline-5-carboxylate + NADH + H+ (R01248, EC 1.5.1.2). Catalysed by pyrroline-5-carboxylate reductase: proC.
4-Guanidinobutanamide => 4-Guanidinobutanoate. 4-Guanidinobutanamide + H2O <=> 4-Guanidinobutanoate + Ammonia (R03180, EC 3.5.1.4). Catalysed by amidase: DR75_1713, DR75_2692.
Agmatine => N-Carbamoylputrescine. Agmatine + H2O <=> N-Carbamoylputrescine + Ammonia (R01416, EC 3.5.3.12). Catalysed by agmatine deiminase: aguA (DR75_2690).
4-Aminobutyraldehyde => 4-Aminobutanoate. 4-Aminobutyraldehyde + NADP+ + H2O <=> 4-Aminobutanoate + NADPH + H+ (R01986, EC 1.2.1.3). Catalysed by aldehyde dehydrogenase (NAD+): DR75_2276.
4-Aminobutyraldehyde => 4-Aminobutanoate. 4-Aminobutyraldehyde + NAD+ + H2O <=> 4-Aminobutanoate + NADH + H+ (R02549, EC 1.2.1.3). Catalysed by aldehyde dehydrogenase (NAD+): DR75_2276.
Putrescine => N-Acetylputrescine. Acetyl-CoA + Putrescine <=> CoA + N-Acetylputrescine (R01154, EC 2.3.1.57). Catalysed by diamine N-acetyltransferase: bltD (DR75_161).
L-1-Pyrroline-3-hydroxy-5-carboxylate => Hydroxyproline. Hydroxyproline + NAD+ <=> L-1-Pyrroline-3-hydroxy-5-carboxylate + NADH + H+ (R03291, EC 1.5.1.2). Catalysed by pyrroline-5-carboxylate reductase: proC.
L-1-Pyrroline-3-hydroxy-5-carboxylate => Hydroxyproline. Hydroxyproline + NADP+ <=> L-1-Pyrroline-3-hydroxy-5-carboxylate + NADPH + H+ (R03293, EC 1.5.1.2). Catalysed by pyrroline-5-carboxylate reductase: proC.

## Modules complete in this genome
Proline biosynthesis, glutamate => proline (M00015)
